Pathway: Biosynthesis of nucleotide sugars - Fervidicoccus fontis
KEGG pathway ffo01250
Organism: Fervidicoccus fontis (Prokaryotes > Archaea > Thermoproteota > Fervidicoccus)
Projected from a reference pathway through KEGG orthologs, so not all of it need apply to this organism.
Class: Pathway map

## GDP-Man biosynthesis, Fru-6P => GDP-Man (module M01000, complete in this genome)
Step 1: D-Fructose 6-phosphate <=> D-Mannose 6-phosphate. D-Mannose 6-phosphate <=> D-Fructose 6-phosphate (R00772, EC 5.3.1.8). Catalysed by glucose/mannose-6-phosphate isomerase: FFONT_0489.
Step 2: D-Mannose 6-phosphate <=> D-Mannose 1-phosphate (R01818, EC 5.4.2.8). Catalysed by phosphomannomutase / phosphoglucomutase: FFONT_0402.
Step 3: D-Mannose 1-phosphate => GDP-mannose. GTP + D-Mannose 1-phosphate <=> Diphosphate + GDP-mannose (R00885, EC 2.7.7.13). Catalysed by mannose-1-phosphate guanylyltransferase: FFONT_0590, FFONT_0896.

## UDP-GlcNAc biosynthesis, prokaryotes, Fru-6P => UDP-GlcNAc (module M00909, partly present)
Step 1: D-Fructose 6-phosphate => D-Glucosamine 6-phosphate. L-Glutamine + D-Fructose 6-phosphate <=> L-Glutamate + D-Glucosamine 6-phosphate (R00768, EC 2.6.1.16). Catalysed by glutamine---fructose-6-phosphate transaminase (isomerizing): FFONT_1038.
Step 2: D-Glucosamine 6-phosphate => alpha-D-Glucosamine 1-phosphate. Reaction R02060. No gene is listed for this step.
Step 3: alpha-D-Glucosamine 1-phosphate => N-Acetyl-alpha-D-glucosamine 1-phosphate. Acetyl-CoA + alpha-D-Glucosamine 1-phosphate <=> CoA + N-Acetyl-alpha-D-glucosamine 1-phosphate (R05332, EC 2.3.1.157). Catalysed by UDP-N-acetylglucosamine diphosphorylase / glucose-1-phosphate thymidylyltransferase / UDP-N-acetylgalactosamine diphosphorylase / glucosamine-1-phosphate N-acetyltransferase / galactosamine-1-phosphate N-acetyltransferase: FFONT_0438.
Step 4: N-Acetyl-alpha-D-glucosamine 1-phosphate => UDP-N-acetyl-alpha-D-glucosamine. UTP + N-Acetyl-alpha-D-glucosamine 1-phosphate <=> Diphosphate + UDP-N-acetyl-alpha-D-glucosamine (R00416, EC 2.7.7.23). Catalysed by UDP-N-acetylglucosamine diphosphorylase / glucose-1-phosphate thymidylyltransferase / UDP-N-acetylgalactosamine diphosphorylase / glucosamine-1-phosphate N-acetyltransferase / galactosamine-1-phosphate N-acetyltransferase: FFONT_0438.

## UDP-GalNAc biosynthesis, Fru-6P => UDP-GalNAc (module M01002, partly present)
Step 1: D-Fructose 6-phosphate => D-Glucosamine 6-phosphate. Reaction R00768 (FFONT_1038), as in step 1 of module M00909.
Step 2: D-Glucosamine 6-phosphate <=> D-Galactosamine 6-phosphate. Reaction R12220. No gene is listed for this step.
Step 3: D-Galactosamine 6-phosphate => alpha-D-Galactosamine 1-phosphate. Reaction R12221. No gene is listed for this step.
Step 4: alpha-D-Galactosamine 1-phosphate => N-Acetyl-alpha-D-galactosamine 1-phosphate. Acetyl-CoA + alpha-D-Galactosamine 1-phosphate <=> CoA + N-Acetyl-alpha-D-galactosamine 1-phosphate (R12242, EC 2.3.1.276). Catalysed by UDP-N-acetylglucosamine diphosphorylase / glucose-1-phosphate thymidylyltransferase / UDP-N-acetylgalactosamine diphosphorylase / glucosamine-1-phosphate N-acetyltransferase / galactosamine-1-phosphate N-acetyltransferase: FFONT_0438.
Step 5: N-Acetyl-alpha-D-galactosamine 1-phosphate => UDP-N-acetyl-D-galactosamine. UTP + N-Acetyl-alpha-D-galactosamine 1-phosphate <=> Diphosphate + UDP-N-acetyl-D-galactosamine (R10183, EC 2.7.7.83). Catalysed by UDP-N-acetylglucosamine diphosphorylase / glucose-1-phosphate thymidylyltransferase / UDP-N-acetylgalactosamine diphosphorylase / glucosamine-1-phosphate N-acetyltransferase / galactosamine-1-phosphate N-acetyltransferase: FFONT_0438.

## Further reactions
- D-Glucose 1-phosphate => dTDP-glucose. dTTP + D-Glucose 1-phosphate <=> Diphosphate + dTDP-glucose (R02328, EC 2.7.7.24). Catalysed by glucose-1-phosphate thymidylyltransferase: FFONT_1039; UDP-N-acetylglucosamine diphosphorylase / glucose-1-phosphate thymidylyltransferase / UDP-N-acetylgalactosamine diphosphorylase / glucosamine-1-phosphate N-acetyltransferase / galactosamine-1-phosphate N-acetyltransferase: FFONT_0438.
- alpha-D-Glucose 6-phosphate => D-Glucose 1-phosphate. D-Glucose 1-phosphate <=> alpha-D-Glucose 6-phosphate (R00959, EC 5.4.2.2). Catalysed by phosphomannomutase / phosphoglucomutase: FFONT_0402.
- UDP-glucose <=> UDP-alpha-D-galactose (R00291, EC 5.1.3.2). Catalysed by UDP-glucose 4-epimerase: FFONT_0628, FFONT_0649.
- alpha-D-Glucose 6-phosphate <=> D-Fructose 6-phosphate (R13199, EC 5.3.1.9). Catalysed by glucose/mannose-6-phosphate isomerase: FFONT_0489.

## Modules complete in this genome
- GDP-Man biosynthesis, Fru-6P => GDP-Man (M01000)
